One subsystem of Lactobacillus plantarum strain RI-208 (Tjmoutinho/Lactobacillus), a genome-scale metabolic model of Lactiplantibacillus plantarum: 3 reactions and 3 genes.
The model file names no subsystems; reactions are grouped by the subsystem or pathway that their identifiers have in BiGG, VMH, KEGG or MetaCyc, so a group may be only a fragment of its pathway.

reaction | equation | compartment | EC | gene rule | PMID
CTP:ethanolamine-phosphate cytidylyltransferase | CTP + Ciliatine ⇌ PPi + H+ + CMPciliatine | cytosol | 2.7.7.14 | 1590_._364_._peg_._1116 | -
(2-Aminoethyl)phosphonate:pyruvate aminotransferase | Pyruvate + Ciliatine ⇌ L-Alanine + Phosphonoacetaldehyde | cytosol | 2.6.1.37 | 1590_._364_._peg_._1772 | -
2-Phosphonoacetaldehyde phosphonohydrolase | H2O + Phosphonoacetaldehyde → Phosphate + H+ + Acetaldehyde | cytosol | 3.11.1.1 | 1590_._364_._peg_._1771 | -

Subsystem: Phosphonate and phosphinate metabolism